Model Exported from COBRA Toolbox (emilpaulitz/PCM): MetaCyc:L-glutamate degradation IV
Organism: an organism or community that the file does not name
4 reactions.

1. L-glutamate 1-carboxy-lyase (4-aminobutanoate-forming), EC 4.1.1.15
   Glutamate + H+, proton + 0.447825 prot_standard => 4-Aminobutanoate + CO2, carbon dioxide  (chloroplast)
   Note: Evidence and GPR from Uniprot or BRENDA

2. 4-aminobutanoate:2-oxoglutarate aminotransferase, EC 2.6.1.19
   alpha-Ketoglutarate, 2-Oxoglutarate + H+, proton + 4-Aminobutanoate + 0.447825 prot_standard => Glutamate + Succinate semialdehyde  (chloroplast)
   Note: Evidence and GPR from Uniprot or BRENDA

3. 4-aminobutanoate:2-oxoglutarate aminotransferase (reversible), EC 2.6.1.19
   Glutamate + Succinate semialdehyde + 0.447825 prot_standard => alpha-Ketoglutarate, 2-Oxoglutarate + H+, proton + 4-Aminobutanoate  (chloroplast)
   Note: Evidence and GPR from Uniprot or BRENDA

4. succinate-semialdehyde:NAD+ oxidoreductase, EC 1.2.1.16, 1.2.1.24
   H2O, water + Succinate semialdehyde + NAD+ + 0.447825 prot_standard => NADH + Succinate + H+, proton  (chloroplast)
   Note: Evidence and GPR from Uniprot or BRENDA